A KEGG organism pathway
Organism: Streptococcus agalactiae CJB111 (Prokaryotes > Bacteria > Bacilli > Streptococcus)
Projected from a reference pathway through KEGG orthologs, so not all of it need apply to this organism.

Genes:
* ID870_08140: tRNA-Met [K14230]
* ID870_09050: tRNA-Met [K14230]
* ID870_09480: tRNA-Met [K14230]
* ID870_09490: tRNA-Ile [K14230]
* ID870_09495: tRNA-Met [K14230]
* dnaK (ID870_08960): molecular chaperone DnaK [K04043]
* groL (ID870_10330): chaperonin GroEL [K04077; EC 5.6.1.7]

This pathway is Integrated stress response (ISR) signaling pathway - Streptococcus agalactiae CJB111.
KEGG pathway sagj04156
Class: Cellular Processes > Cell growth and death
